Cyanoamino acid metabolism in Turicimonas muris (metagenomic species pangenome msp_0618)
Subsystem of Gut microbiome atlas model msp_0618, a genome-scale metabolic model of Turicimonas muris (metagenomic species pangenome msp_0618). It holds 5 reactions.
The model file names no subsystems; reactions are grouped by the subsystem or pathway that their identifiers have in BiGG, VMH, KEGG or MetaCyc, so a group may be only a fragment of its pathway.

- NH3 + L-Glutamate → 2 H2O + H+ + 4-Amino-4-cyanobutanoic acid in the cytosol. gamma-Amino-gamma-cyanobutanoate aminohydrolase (EC 3.5.5.1), no gene assigned.
- H2O + (R)-Amygdalin → D-Glucose + (R)-Prunasin in the cytosol. amygdalin beta-glucosidase (EC 3.2.1.117), no gene assigned.
- H2O + (R)-Prunasin → D-Glucose + Mandelonitrile in the cytosol. (R)-Prunasin beta-D-glucohydrolase (EC 3.2.1.118), no gene assigned.
- NH3 + Alanine → 2 H2O + H+ + alpha-Aminopropiononitrile in the cytosol. alpha-Aminopropiononitrile aminohydrolase (EC 3.5.5.1), no gene assigned.
- NH3 + L-Alanine → 2 H2O + H+ + alpha-Aminopropiononitrile in the cytosol. nitrilase (EC 3.5.5.1), no gene assigned.